1431450.3 (emmamglass/PATHGENN): Methane metabolism
Organism: Helicobacter pylori PMSS1
5 reactions and 5 genes.
The model file names no subsystems; reactions are grouped by the subsystem or pathway that their identifiers have in BiGG, VMH, KEGG or MetaCyc, so a group may be only a fragment of its pathway.
The model names genes by KEGG entries, such as geb:GM18_3695. These are probably homologs, not this organism's own genes.

1. Formate dehydrogenase (NADP+) (rxn33750_c), EC 1.17.1.10, 1.2.1.43
   NADP + Formate → NADPH + CO2  (cytosol)
   Genes: geb:GM18_3695

2. Hydrogen:Coenzyme F420 Oxidoreductase (rxn06299_c), EC 1.12.98.1
   Coenzyme F420 + H+ + H2 ⇌ Reduced coenzyme F420  (cytosol)
   Genes: mpd:MCP_2410

3. Fructose-Bisphosphate Aldolase, Putative (rxn31335_c), EC 4.1.2.13
   Glycerone-phosphate + Glyceraldehyde3-phosphate ⇌ D-fructose-1,6-bisphosphate  (cytosol)
   Genes: hpc:HPPC_00890

4. Fructose-1,6-Bisphosphatase, Putative / D-Fructose-1,6-Bisphosphate 1-Phosphohydrolase, Putative / Fbpase, Putative (rxn31218_c), EC 3.1.3.11
   H2O + D-fructose-1,6-bisphosphate ⇌ Phosphate + D-fructose-6-phosphate  (cytosol)
   Genes: hpp:HPP12_1525

5. 5,10-methylenetetrahydromethanopterin:glycine hydroxymethyltransferase (rxn15964_c), EC 2.1.2.-, 2.1.2.1
   H4MPT + L-Serine ⇌ 5,10-Methylenetetrahydromethanopterin + H2O + Glycine  (cytosol)
   Genes: hpyb:HPOKI102_01225

Genes: geb:GM18_3695, mpd:MCP_2410, hpc:HPPC_00890, hpyb:HPOKI102_01225, hpp:HPP12_1525